Biotin metabolism in Staphylococcus aureus M0823
Subsystem of AGORA2 Staphylococcus aureus M0823, a genome-scale metabolic model of Staphylococcus aureus M0823, version 2.01. It holds 4 reactions and 5 genes.

reaction | equation | compartment | EC | gene rule | PMID
AOXSr: 8-amino-7-oxononanoate synthase | L-alanine + proton + Pimeloyl-CoA <=> 8-Amino-7-oxononanoate + Carbon dioxide + Coenzyme A | cytosol | 2.3.1.47 | - | -
AMAOTr: adenosylmethionine-8-amino-7-oxononanoate transaminase | 8-Amino-7-oxononanoate + S-Adenosyl-L-methionine <=> S-Adenosyl-4-methylthio-2-oxobutanoate + 7,8-Diaminononanoate | cytosol | 2.6.1.62 | 1158699.3.2442.peg | -
BTNCLi: biotin-carboxyl-carrier-protein:carbon-dioxide ligase (ADP-forming) | Holocarboxylase (biotin covalent bound to Lys residue of apoC) + ATP + Bicarbonate => ADP + Carboxybiotin-carboxyl-carrier protein + proton + hydrogenphosphate | cytosol | - | U3K_RS12050 and U3K_RS11450 and unknown gene and U3K_RS12045 | -
BTS4: Biotin synthase | S-Adenosyl-L-methionine + Dethiobiotin + Sulfur => Biotin + 5-Deoxyadenosine + proton + L-methionine | cytosol | 2.8.1.6 | 1158699.3.2441.peg | -

Genes: 1158699.3.2442.peg, U3K_RS12050, U3K_RS11450, U3K_RS12045, 1158699.3.2441.peg